AGORA 1.03 Geobacillus stearothermophilus ATCC 7953: Ubiquinone and other terpenoid-quinone biosynthesis
Organism: Geobacillus stearothermophilus ATCC 7953
18 reactions and 7 genes.

1. S-adenosylmethione:2-demthylmenaquinone methyltransferase (menaquinone 8)
   2-Demethylmenaquinone 8 + S-Adenosyl-L-methionine <=> S-Adenosyl-L-homocysteine + proton + Menaquinone 8  (cytosol)
   Genes: unknown gene

2. Hydroxybenzoate octaprenyltransferase, EC 2.5.1.39
   4-hydroxybenzoate + all-trans-Octaprenyl diphosphate => 3-Octaprenyl-4-hydroxybenzoate + Diphosphate  (cytosol)
   Genes: unknown gene

3. Octaprenyl-hydroxybenzoate decarboxylase, EC 4.1.1.98
   3-Octaprenyl-4-hydroxybenzoate + proton => 2-Octaprenylphenol + carbon dioxide  (cytosol)
   Genes: unknown gene

4. R04987
   2-Octaprenylphenol + proton + Nicotinamide adenine dinucleotide phosphate - reduced + O2 => 2-Octaprenyl-6-hydroxyphenol + Water + Nicotinamide adenine dinucleotide phosphate  (cytosol)
   Genes: g.241233.CDS.90

5. 2-octaprenyl-6-hydroxyphenol methylase, EC 2.1.1.222
   2-Octaprenyl-6-hydroxyphenol + S-Adenosyl-L-methionine => 2-Octaprenyl-6-methoxyphenol + S-Adenosyl-L-homocysteine + proton  (cytosol)
   Genes: unknown gene

6. 2-octaprenyl-6-methoxyphenol hydroxylase (anaerobic)
   2-Octaprenyl-6-methoxyphenol + 2 ATP + 3 Water + Nicotinamide adenine dinucleotide => 2-Octaprenyl-6-methoxy-1,4-benzoquinol + 2 ADP + 3 proton + Nicotinamide adenine dinucleotide - reduced + 2 hydrogenphosphate  (cytosol)

7. 2-Octaprenyl-6-methoxy-benzoquinol methylase, EC 2.1.1.201
   2-Octaprenyl-6-methoxy-1,4-benzoquinol + S-Adenosyl-L-methionine => 2-Octaprenyl-3-methyl-6-methoxy- 1,4-benzoquinol + S-Adenosyl-L-homocysteine + proton  (cytosol)

8. 2-Octaprenyl-3-methyl-6-methoxy-1,4-benzoquinol hydroxylase (anaerobic)
   2-Octaprenyl-3-methyl-6-methoxy- 1,4-benzoquinol + 2 ATP + 3 Water + Nicotinamide adenine dinucleotide => 2-Octaprenyl-3-methyl-5-hydroxy-6-methoxy-1,4-benzoquinol + 2 ADP + 3 proton + Nicotinamide adenine dinucleotide - reduced + 2 hydrogenphosphate  (cytosol)

9. 3-Dimethylubiquinonol 3-methyltransferase, EC 2.1.1.64
   2-Octaprenyl-3-methyl-5-hydroxy-6-methoxy-1,4-benzoquinol + S-Adenosyl-L-methionine => S-Adenosyl-L-homocysteine + proton + Ubiquinol-8  (cytosol)

10. 2-Octaprenylphenol hydroxylase (anaerobic)
   2-Octaprenylphenol + 2 ATP + 3 Water + Nicotinamide adenine dinucleotide => 2-Octaprenyl-6-hydroxyphenol + 2 ADP + 3 proton + Nicotinamide adenine dinucleotide - reduced + 2 hydrogenphosphate  (cytosol)

11. isochorismate synthase, EC 5.4.4.2
   chorismate <=> Isochorismate  (cytosol)
   Genes: g.241233.CDS.931

12. 2-succinyl-5-enolpyruvyl-6-hydroxy-3-cyclohexene-1-carboxylic-acid synthase
   2-Oxoglutarate + proton + Isochorismate => 2-Succinyl-5-enolpyruvyl-6-hydroxy-3-cyclohexene-1-carboxylate + carbon dioxide  (cytosol)
   Genes: g.241233.CDS.1305

13. 2-succinyl-6-hydroxy-2,4-cyclohexadiene-1-carboxylate synthase, EC 4.2.99.20
   2-Succinyl-5-enolpyruvyl-6-hydroxy-3-cyclohexene-1-carboxylate => 2-Succinyl-6-hydroxy-2,4-cyclohexadiene-1-carboxylate + pyruvate  (cytosol)
   Genes: g.241233.CDS.1694

14. O-succinylbenzoate-CoA synthase, EC 4.2.1.113
   2-Succinyl-6-hydroxy-2,4-cyclohexadiene-1-carboxylate => Water + o-Succinylbenzoate  (cytosol)
   Genes: g.241233.CDS.1264

15. o-succinylbenzoate-CoA ligase, EC 6.2.1.26
   ATP + Coenzyme A + o-Succinylbenzoate => AMP + Diphosphate + O-Succinylbenzoyl-CoA  (cytosol)
   Genes: g.241233.CDS.1453

16. 1,4-dihydroxy-2-naphthoyl-CoA synthase
   proton + O-Succinylbenzoyl-CoA => 1,4-Dihydroxy-2-naphthoyl-CoA + Water  (cytosol)
   Genes: g.241233.CDS.1069

17. naphthoate synthase, EC 4.1.3.36
   O-Succinylbenzoyl-CoA => Coenzyme A + 1,4-Dihydroxy-2-naphthoate  (cytosol)
   Genes: g.241233.CDS.1069

18. 1,4-dihydroxy-2-naphthoate octaprenyltransferase, EC 2.5.1.74
   1,4-Dihydroxy-2-naphthoate + proton + all-trans-Octaprenyl diphosphate => 2-Demethylmenaquinol 8 + carbon dioxide + Diphosphate  (cytosol)
   Genes: unknown gene

Genes: g.241233.CDS.1069, g.241233.CDS.931, g.241233.CDS.90, g.241233.CDS.1305, g.241233.CDS.1694, g.241233.CDS.1453, g.241233.CDS.1264